Amino sugar and nucleotide sugar metabolism in [Eubacterium] ventriosum (metagenomic species pangenome msp_0236)
Subsystem of Gut microbiome atlas model msp_0236, a genome-scale metabolic model of [Eubacterium] ventriosum (metagenomic species pangenome msp_0236). It holds 18 reactions.
The model file names no subsystems; reactions are grouped by the subsystem or pathway that their identifiers have in BiGG, VMH, KEGG or MetaCyc, so a group may be only a fragment of its pathway.

reaction | equation | compartment | EC | gene rule | PMID
rxn00016: Hexosaminidase | H2O + Chitobiose → 2 N-Acetyl-D-glucosamine | cytosol | 3.2.1.52 | - | -
rxn06883: Protein-N(pai)-phosphohistidine:sugar N(pai)-phosphotransferase | H+ + N-Acetyl-D-glucosamine + Protein N-pros-phosphohistidine → N-Acetyl-D-glucosamine 6-phosphate + Protein histidine | cytosol | 2.7.1.69 | - | -
rxn01484: N-Acetyl-D-glucosamine-6-phosphate amidohydrolase | H2O + N-Acetyl-D-glucosamine 6-phosphate → Acetate + D-Glucosamine phosphate | cytosol | 3.5.1.25 | - | -
rxn00552: D-Glucosamine-6-phosphate ketol-isomerase(deaminating) | H2O + D-Glucosamine phosphate ⇌ NH3 + D-fructose-6-phosphate | cytosol | 3.5.99.6 | - | -
rxn01483: Acetyl-CoA:D-glucosamine-6-phosphate N-acetyltransferase | Acetyl-CoA + D-Glucosamine phosphate → CoA + H+ + N-Acetyl-D-glucosamine 6-phosphate | cytosol | 2.3.1.4 | - | -
rxn01485: D-Glucosamine 1-phosphate 1,6-phosphomutase | D-Glucosamine1-phosphate ⇌ D-Glucosamine phosphate | cytosol | 5.4.2.10, 5.4.2.2 | - | -
rxn14191: Protein-N(pai)-phosphohistidine:sugar N(pai)-phosphotransferase | N-Acetylmuramate + Protein N-pros-phosphohistidine ⇌ Protein histidine + MurNAc 6-phosphate | cytosol | 2.7.1.69 | - | -
rxn08044: N-acetylmuramate 6-phosphate hydrolase | H2O + MurNAc 6-phosphate → D-Lactate + N-Acetyl-D-glucosamine 6-phosphate | cytosol | 4.2.1.126 | - | -
rxn03064: N-Acetylneuraminate 9-phosphate pyruvate-lyase | H2O + Phosphoenolpyruvate + N-Acetylmannosamine 6-phosphate → Phosphate + H+ + N-Acetylneuraminate 9-phosphate | cytosol | 2.5.1.56, 2.5.1.57 | - | -
rxn03638: Acetyl-CoA:D-glucosamine-1-phosphate N-acetyltransferase | Acetyl-CoA + D-Glucosamine1-phosphate → CoA + H+ + N-Acetyl-D-glucosamine1-phosphate | cytosol | 2.3.1.157, 2.3.1.4 | - | -
rxn00293: UTP:N-acetyl-alpha-D-glucosamine-1-phosphate uridylyltransferase | UTP + N-Acetyl-D-glucosamine1-phosphate ⇌ PPi + UDP-N-acetylglucosamine | cytosol | 2.7.7.23 | - | -
rxn00295: UDP-N-acetyl-D-glucosamine 4-epimerase | UDP-N-acetylglucosamine ⇌ UDP-N-acetyl-D-galactosamine | cytosol | 5.1.3.7 | - | -
rxn00297: UDP-N-acetyl-D-glucosamine 2-epimerase | UDP-N-acetylglucosamine ⇌ UDP-N-acetyl-D-mannosamine | cytosol | 5.1.3.14 | - | -
rxn01953 | H2O + UDP-N-acetyl-D-mannosamine → UDP + N-Acetyl-D-mannosamine | cytosol | 3.1.4.-, 5.1.3.14 | - | -
rxn01316: N-Acetylneuraminate pyruvate-lyase (pyruvate-phosphorylating) | H2O + Phosphoenolpyruvate + N-Acetyl-D-mannosamine → Phosphate + H+ + Neu5Ac | cytosol | 2.5.1.56, 4.1.3.19 | - | -
rxn00461: Phosphoenolpyruvate:UDP-N-acetyl-D-glucosamine | UDP-N-acetylglucosamine + Phosphoenolpyruvate ⇌ Phosphate + H+ + UDP-N-acetylglucosamine enolpyruvate | cytosol | 2.5.1.7 | - | -
rxn02284: UDP-N-acetylmuramate:NADP+ oxidoreductase | NADH + H+ + UDP-N-acetylglucosamine enolpyruvate → NAD + UDP-MurNAc | cytosol | 1.1.1.158 | - | -
rxn02285: UDP-N-acetylmuramate:NADP+ oxidoreductase | NADPH + H+ + UDP-N-acetylglucosamine enolpyruvate → NADP + UDP-MurNAc | cytosol | 1.1.1.158 | - | -